Propanoate metabolism in Clostridium sticklandii (strain ATCC 12662 / DSM 519 / JCM 1433 / NCIB 10654)
Subsystem of Path2Models BMID000000140402, a genome-scale metabolic model of Clostridium sticklandii (strain ATCC 12662 / DSM 519 / JCM 1433 / NCIB 10654). It holds 11 reactions and 21 genes.
The model assigns no subsystems; reactions are grouped by the KEGG pathway of their KEGG reaction, so a group may be only a fragment of its pathway. Arrows are two-way because the pipeline did not curate directions.

- succinyl-CoA(5-) <=> (R)-methylmalonyl-CoA(5-) in the intracellular. (R)-Methylmalonyl-CoA CoA-carbonylmutase (EC 5.4.99.2), encoded by CLOST_0938 or CLOST_0939.
- (R)-methylmalonyl-CoA(5-) <=> (S)-methylmalonyl-CoA(5-) in the intracellular. Methylmalonyl-CoA epimerase (EC 5.1.99.1), encoded by CLOST_0941.
- methylglyoxal + phosphate <=> glycerone phosphate in the intracellular. glycerone-phosphate phosphate-lyase (methylglyoxal-forming) (EC 4.2.3.3), encoded by CLOST_1386 or MetaCyc_GJE9_1435_MONOMER.
- H(+) + malonyl-CoA(5-) + ADP + phosphate <=> acetyl-CoA(4-) + ATP + bicarbonate in the intracellular. Acetyl-CoA:carbon-dioxide ligase (ADP-forming) (EC 6.4.1.2), encoded by CLOST_0889 or CLOST_0890 or CLOST_0891 or CLOST_0892.
- CoA + acetoacetyl-CoA(4-) <=> 2 acetyl-CoA(4-) in the intracellular. Acetyl-CoA:acetyl-CoA C-acetyltransferase (EC 2.3.1.16, 2.3.1.9), encoded by CLOST_1134.
- acetoacetate + acetyl-CoA(4-) <=> acetoacetyl-CoA(4-) + acetate in the intracellular. Acetoacetyl-CoA:acetate CoA-transferase (EC 2.8.3.8), encoded by CLOST_1123 or CLOST_1124.
- ATP + propionate <=> propanoyl phosphate + ADP in the intracellular. ATP:propanoate phosphotransferase (EC 2.7.2.1, 2.7.2.15), encoded by CLOST_1354.
- CoA + propanoyl phosphate <=> propionyl-CoA(4-) + phosphate in the intracellular. propanoyl-CoA:phosphate propanoyltransferase (EC 2.3.1.8, 2.3.1.n10), encoded by CLOST_0679 or CLOST_1915.
- H(+) + NADH(2-) + propionyl-CoA(4-) <=> CoA + NAD(+) + propanal in the intracellular. propanal:NAD+ oxidoreductase (CoA-acylating) (EC 1.2.1.10, 1.2.1.27), encoded by CLOST_0674.
- formate + propionyl-CoA(4-) <=> CoA + 2-oxobutanoate in the intracellular. propanoyl-CoA:formate C-propanoyltransferase (EC 2.3.1.54), encoded by CLOST_2391.
- 2 H(+) + CO(2) + 2 reduced ferredoxin + propionyl-CoA(4-) <=> CoA + 2-oxobutanoate + 2 oxidized ferredoxin in the intracellular. 2-oxobutanoate:ferredoxin 2-oxidoreductase (CoA-propanoylating) (EC 1.2.7.1, 1.2.7.2), encoded by CLOST_0753 or CLOST_0754 or CLOST_0755 or CLOST_0756.